A KEGG organism pathway
Organism: Lingula anatina (Eukaryotes > Animals > other Protostomes > Brachiopoda) (part 2 of 2)
The steps and any description are KEGG's general ones. This genome's genes are matched to them by orthology.

Further reactions:
  L-Glutamate <=> L-Glutamyl-tRNA(Glu). tRNA(Glu) + L-Glutamate + ATP <=> L-Glutamyl-tRNA(Glu) + Diphosphate + AMP (R05578, EC 6.1.1.17). Catalysed by glutamyl-tRNA synthetase: 106167105, 106176415; bifunctional glutamyl/prolyl-tRNA synthetase: 106161801, 106171043.
  5-Aminolevulinate <=> Porphobilinogen. 2 5-Aminolevulinate <=> Porphobilinogen + 2 H2O (R00036, EC 4.2.1.24). Catalysed by porphobilinogen synthase: 106177545.
  Porphobilinogen <=> Hydroxymethylbilane. 4 Porphobilinogen + H2O <=> Hydroxymethylbilane + 4 Ammonia (R00084, EC 2.5.1.61). Catalysed by hydroxymethylbilane synthase: 106162003.
  Hydroxymethylbilane <=> Uroporphyrinogen III. Hydroxymethylbilane <=> Uroporphyrinogen III + H2O (R03165, EC 4.2.1.75). Catalysed by uroporphyrinogen-III synthase: 106177573.
  Isocitrate <=> 2-Oxoglutarate. Isocitrate + NAD+ <=> 2-Oxoglutarate + CO2 + NADH + H+ (R00709, EC 1.1.1.41). Catalysed by isocitrate dehydrogenase (NAD+): 106158667, 106160475, 106169721, 106175713.
  3-Phospho-D-glycerate <=> 3-Phosphonooxypyruvate. 3-Phospho-D-glycerate + NAD+ <=> 3-Phosphonooxypyruvate + NADH + H+ (R01513, EC 1.1.1.95). Catalysed by D-3-phosphoglycerate dehydrogenase / 2-oxoglutarate reductase: 106168268, 106172803.
  D-Ribose 5-phosphate <=> 5-Phospho-alpha-D-ribose 1-diphosphate. ATP + D-Ribose 5-phosphate <=> AMP + 5-Phospho-alpha-D-ribose 1-diphosphate (R01049, EC 2.7.6.1). Catalysed by ribose-phosphate pyrophosphokinase: 106173344.
  L-Pipecolate <=> (S)-2,3,4,5-Tetrahydropyridine-2-carboxylate. L-Pipecolate + Oxygen <=> (S)-2,3,4,5-Tetrahydropyridine-2-carboxylate + Hydrogen peroxide (R02204, EC 1.5.3.7). Catalysed by sarcosine oxidase / L-pipecolate oxidase: LOC106181817 (106181817), LOC106181819 (106181819), LOC106181831 (106181831).
  L-2-Aminoadipate 6-semialdehyde <=> L-2-Aminoadipate. L-2-Aminoadipate 6-semialdehyde + NAD+ + H2O <=> L-2-Aminoadipate + NADH + H+ (R03102, EC 1.2.1.31). Catalysed by aldehyde dehydrogenase family 7 member A1: 106170433, 106172052.
  L-2-Aminoadipate 6-semialdehyde <=> L-2-Aminoadipate. L-2-Aminoadipate 6-semialdehyde + NADP+ + H2O <=> L-2-Aminoadipate + NADPH + H+ (R03103, EC 1.2.1.31). Catalysed by aldehyde dehydrogenase family 7 member A1: 106170433, 106172052.
  Hydrogen sulfide + O-Acetyl-L-serine <=> Acetate + L-Cysteine. O-Acetyl-L-serine + Hydrogen sulfide <=> L-Cysteine + Acetate (R00897, EC 2.5.1.47). Catalysed by cysteine synthase: 106162721, 106167192.
  L-Serine <=> 5,10-Methylenetetrahydromethanopterin. L-Serine + 5,6,7,8-Tetrahydromethanopterin <=> 5,10-Methylenetetrahydromethanopterin + Glycine + H2O (R09099, EC 2.1.2.1). Catalysed by glycine hydroxymethyltransferase: 106152198, 106155097.
  2-Phospho-D-glycerate <=> 3-Phospho-D-glycerate (R01518, EC 5.4.2.11). Catalysed by 2,3-bisphosphoglycerate-dependent phosphoglycerate mutase: 106155287.
  alpha-D-Glucose 6-phosphate <=> beta-D-Fructose 6-phosphate (R02740, EC 5.3.1.9). Catalysed by glucose-6-phosphate isomerase: 106151788.
  Homogentisate <=> 4-Maleylacetoacetate. Homogentisate + Oxygen <=> 4-Maleylacetoacetate (R02519, EC 1.13.11.5). Catalysed by homogentisate 1,2-dioxygenase: 106151060.
  4-Maleylacetoacetate <=> 4-Fumarylacetoacetate (R03181, EC 5.2.1.2). Catalysed by maleylacetoacetate isomerase: 106172347, LOC106172362 (106172362).
  3-Fumarylpyruvate <=> Fumarate + Pyruvate. 3-Fumarylpyruvate + H2O <=> Fumarate + Pyruvate (R01085, EC 3.7.1.5). Catalysed by acylpyruvate hydrolase: 106164766.
  S-(Hydroxymethyl)glutathione <=> S-Formylglutathione. S-(Hydroxymethyl)glutathione + NAD+ <=> S-Formylglutathione + NADH + H+ (R06983, EC 1.1.1.284). Catalysed by S-(hydroxymethyl)glutathione dehydrogenase / alcohol dehydrogenase: 106174241, 106181674.
  5-Methyltetrahydrofolate <=> 5,10-Methylenetetrahydrofolate. 5-Methyltetrahydrofolate + NADP+ <=> 5,10-Methylenetetrahydrofolate + NADPH + H+ (R01224, EC 1.5.1.53). Catalysed by methylenetetrahydrofolate reductase (NADPH): LOC106154846 (106154846), 106174355.
  D-Gluconic acid <=> 6-Phospho-D-gluconate. ATP + D-Gluconic acid <=> ADP + 6-Phospho-D-gluconate (R01737, EC 2.7.1.12). Catalysed by gluconokinase: LOC106177907 (106177907), 106178885, LOC106178887 (106178887).
  Xanthine <=> Urate. Xanthine + NAD+ + H2O <=> Urate + NADH + H+ (R02103, EC 1.17.1.4). Catalysed by xanthine dehydrogenase/oxidase: LOC106150636 (106150636), 106154083, LOC106154084 (106154084), 106155380, LOC106156363 (106156363), 106164024, LOC106165802 (106165802), LOC106168247 (106168247), LOC106168374 (106168374), 106168375, LOC106171242 (106171242), LOC106176707 (106176707), 112042293.
  Urate <=> 5-Hydroxyisourate. Urate + Oxygen + H2O <=> 5-Hydroxyisourate + Hydrogen peroxide (R02106, EC 1.7.3.3). Catalysed by urate oxidase: 106154707, 106179546.
  5-Hydroxyisourate <=> 5-Hydroxy-2-oxo-4-ureido-2,5-dihydro-1H-imidazole-5-carboxylate. 5-Hydroxyisourate + H2O <=> 5-Hydroxy-2-oxo-4-ureido-2,5-dihydro-1H-imidazole-5-carboxylate (R06601, EC 3.5.2.17). Catalysed by 5-hydroxyisourate hydrolase: 106178545.
  (S)-Allantoin <=> Allantoate. (S)-Allantoin + H2O <=> Allantoate (R02425, EC 3.5.2.5). Catalysed by allantoinase: 106173365.
  Allantoate <=> (S)-Ureidoglycolate + Urea. Allantoate + H2O <=> (S)-Ureidoglycolate + Urea (R02422, EC 3.5.3.4). Catalysed by allantoicase: LOC106164751 (106164751).
  Urea <=> HCO3- + Ammonia. Urea + 2 H2O <=> HCO3- + 2 Ammonia (R13420, EC 3.5.1.5). Catalysed by urease: LOC106151113 (106151113), 106161386.
  Ammonia <=> L-Glutamine. ATP + L-Glutamate + Ammonia <=> ADP + Orthophosphate + L-Glutamine (R00253, EC 6.3.1.2). Catalysed by glutamine synthetase: 106175784.
  1,3,7-Trimethyluric acid <=> 3,6,8-Trimethylallantoin. 1,3,7-Trimethyluric acid + Oxygen + 2 H2O <=> 3,6,8-Trimethylallantoin + CO2 + Hydrogen peroxide (R07981, EC 1.7.3.3). Catalysed by urate oxidase: 106154707, 106179546.
  Acrylic acid <=> Acrylamide. Acrylic acid + Ammonia <=> Acrylamide + H2O (R05551, EC 3.5.1.4). Catalysed by amidase: 106162360, 106162361, 106162363, 106162385, 106162386, 106162390, 106179616.
  3'-Phosphoadenylyl sulfate <=> Adenylyl sulfate. 3'-Phosphoadenylyl sulfate + H2O <=> Adenylyl sulfate + Orthophosphate (R00508, EC 3.1.3.7). Catalysed by 3'(2'), 5'-bisphosphate nucleotidase: 106178578; Golgi-resident PAP phosphatase: 106169667.
  Sulfite <=> Sulfate. Sulfite + Oxygen + H2O <=> Sulfate + Hydrogen peroxide (R00533, EC 1.8.3.1). Catalysed by sulfite oxidase: 106155121.
  Hydrogen sulfide <=> S-Sulfanylglutathione. Hydrogen sulfide + Glutathione + Quinone <=> S-Sulfanylglutathione + Hydroquinone (R11929, EC 1.8.5.8). Catalysed by eukaryotic sulfide quinone oxidoreductase: 106172774, 106174519, 106174571.
  S-Sulfanylglutathione <=> Sulfite. S-Sulfanylglutathione + Oxygen + H2O <=> Glutathione + Sulfite (R08678, EC 1.13.11.18). Catalysed by sulfur dioxygenase: 106154017, 106160274, 106160912.
  Methanethiol <=> Hydrogen sulfide. Methanethiol + Oxygen + H2O <=> Hydrogen sulfide + Formaldehyde + Hydrogen peroxide (R01851, EC 1.8.3.4). Catalysed by methanethiol oxidase: 106150551, 106159132.
  Thiosulfate <=> Sulfite. Thiosulfate + Cyanide ion <=> Sulfite + Thiocyanate (R01931, EC 2.8.1.1). Catalysed by thiosulfate/3-mercaptopyruvate sulfurtransferase: 106164944, 106167247, 106181060, 106181191.
  Carbamoyl phosphate <=> Ammonia + CO2. 2 ATP + Ammonia + CO2 + H2O <=> 2 ADP + Orthophosphate + Carbamoyl phosphate (R00149, EC 6.3.4.16). Catalysed by carbamoyl-phosphate synthase (ammonia): 106172324, 106173741.
  D-Glucose 1-phosphate <=> UDP-glucose. UTP + D-Glucose 1-phosphate <=> Diphosphate + UDP-glucose (R00289, EC 2.7.7.9). Catalysed by UTP--glucose-1-phosphate uridylyltransferase: 106172757.
  UDP-glucose <=> UDP-glucuronate. UDP-glucose + H2O + 2 NAD+ <=> UDP-glucuronate + 2 NADH + 2 H+ (R00286, EC 1.1.1.22). Catalysed by UDPglucose 6-dehydrogenase: 106179538.
  O-Phospho-L-serine <=> L-Serine. O-Phospho-L-serine + H2O <=> L-Serine + Orthophosphate (R00582, EC 3.1.3.3). Catalysed by phosphoserine phosphatase: 106152633.
  Ethanol <=> Acetaldehyde. Ethanol + NAD+ <=> Acetaldehyde + NADH + H+ (R00754, EC 1.1.1.1). Catalysed by S-(hydroxymethyl)glutathione dehydrogenase / alcohol dehydrogenase: 106174241, 106181674; alcohol dehydrogenase, propanol-preferring: 106150370, 106151961, 106151962, 106155546, 106163699, 106171614, 106171625, 106176799.
  D-Fructose <=> D-Fructose 1-phosphate. ATP + D-Fructose <=> ADP + D-Fructose 1-phosphate (R00866, EC 2.7.1.3). Catalysed by ketohexokinase: 106157266, 106157428, 106167802.
  D-Fructose 1-phosphate <=> Glycerone phosphate. D-Fructose 1-phosphate <=> Glycerone phosphate + D-Glyceraldehyde (R02568, EC 4.1.2.13). Catalysed by fructose-bisphosphate aldolase, class I: 106175635.
  alpha-D-Glucose <=> beta-D-Glucose (R01602, EC 5.1.3.3). Catalysed by aldose 1-epimerase: 106150697, 106160988, 106161882.
  D-Glucono-1,5-lactone <=> D-Gluconic acid. D-Glucono-1,5-lactone + H2O <=> D-Gluconic acid (R01519, EC 3.1.1.17). Catalysed by gluconolactonase: LOC106165631 (106165631), LOC106181504 (106181504).
  beta-D-Glucose <=> beta-D-Glucose 6-phosphate. ATP + beta-D-Glucose <=> ADP + beta-D-Glucose 6-phosphate (R01600, EC 2.7.1.1). Catalysed by hexokinase: 106159237, 106159903, 106171988.
  beta-D-Glucose <=> beta-D-Glucose 6-phosphate. beta-D-Glucose + ADP <=> beta-D-Glucose 6-phosphate + AMP (R09086, EC 2.7.1.147). Catalysed by ADP-dependent glucokinase: 106155418, 106163013, 106163014, 106170863.
  alpha-D-Glucose <=> alpha-D-Glucose 6-phosphate. ATP + alpha-D-Glucose <=> ADP + alpha-D-Glucose 6-phosphate (R01786, EC 2.7.1.1). Catalysed by hexokinase: 106159237, 106159903, 106171988.
  alpha-D-Glucose <=> alpha-D-Glucose 6-phosphate. alpha-D-Glucose + ADP <=> alpha-D-Glucose 6-phosphate + AMP (R09085, EC 2.7.1.147). Catalysed by ADP-dependent glucokinase: 106155418, 106163013, 106163014, 106170863.
  D-Glucose 1-phosphate <=> alpha-D-Glucose 6-phosphate (R00959, EC 5.4.2.2). Catalysed by phosphoglucomutase: LOC106180121 (106180121); phosphoglucomutase / phosphopentomutase: 106168905, 106173349.
  Butanoyl-CoA <=> Crotonoyl-CoA. Butanoyl-CoA + FAD <=> FADH2 + Crotonoyl-CoA (R01175, EC 1.3.8.1). Catalysed by butyryl-CoA dehydrogenase: 106156920.
  myo-Inositol <=> 2,4,6/3,5-Pentahydroxycyclohexanone. myo-Inositol + NAD+ <=> 2,4,6/3,5-Pentahydroxycyclohexanone + NADH + H+ (R01183, EC 1.1.1.18). Catalysed by myo-inositol 2-dehydrogenase / D-chiro-inositol 1-dehydrogenase: 106154129, 106163793, 106168261, 106175433.
  Benzoyl phosphate <=> Benzoate. Benzoyl phosphate + H2O <=> Benzoate + Orthophosphate (R01421, EC 3.6.1.7). Catalysed by acylphosphatase: 106169602, 112042520.
  D-Glucuronate <=> D-Glucuronate 1-phosphate. ATP + D-Glucuronate <=> ADP + D-Glucuronate 1-phosphate (R01476, EC 2.7.1.43). Catalysed by glucuronokinase: 106171370, 112041701.
  Pyridoxamine <=> Pyridoxal. Pyridoxamine + H2O + Oxygen <=> Pyridoxal + Ammonia + Hydrogen peroxide (R01710, EC 1.4.3.5). Catalysed by pyridoxamine 5'-phosphate oxidase: 106181897.
  Pyridoxine <=> Pyridoxal. Pyridoxine + Oxygen <=> Pyridoxal + Hydrogen peroxide (R01711, EC 1.4.3.5). Catalysed by pyridoxamine 5'-phosphate oxidase: 106181897.
  L-Threonine <=> Glycine. L-Threonine <=> Glycine + Acetaldehyde (R00751, EC 4.1.2.48). Catalysed by threonine aldolase: 106151317.
  L-Rhamnonate <=> 2-Dehydro-3-deoxy-L-rhamnonate. L-Rhamnonate <=> 2-Dehydro-3-deoxy-L-rhamnonate + H2O (R03774, EC 4.2.1.90). Catalysed by L-rhamnonate dehydratase: 106172549.
  epsilon-Caprolactone <=> 6-Hydroxyhexanoic acid. epsilon-Caprolactone + H2O <=> 6-Hydroxyhexanoic acid (R03751, EC 3.1.1.17). Catalysed by gluconolactonase: LOC106165631, LOC106181504.
  meso-2,6-Diaminoheptanedioate <=> L-Lysine. meso-2,6-Diaminoheptanedioate <=> L-Lysine + CO2 (R00451, EC 4.1.1.20). Catalysed by diaminopimelate decarboxylase: 106155307.
  3-Hydroxy-3-(4-methylpent-3-en-1-yl)glutaryl-CoA <=> 7-Methyl-3-oxo-6-octenoyl-CoA. 3-Hydroxy-3-(4-methylpent-3-en-1-yl)glutaryl-CoA <=> 7-Methyl-3-oxo-6-octenoyl-CoA + Acetate (R08090, EC 4.1.3.4). Catalysed by hydroxymethylglutaryl-CoA lyase: 106165272.
  3-Hydroxy-5-methylhex-4-enoyl-CoA <=> 5-Methyl-3-oxo-4-hexenoyl-CoA. 3-Hydroxy-5-methylhex-4-enoyl-CoA + NAD+ <=> 5-Methyl-3-oxo-4-hexenoyl-CoA + NADH + H+ (R08094, EC 1.1.1.35). Catalysed by 3-hydroxyacyl-CoA dehydrogenase: 106150701, 106158000.
  O-Phospho-L-serine <=> 3-Phosphonooxypyruvate. O-Phospho-L-serine + 2-Oxoglutarate <=> 3-Phosphonooxypyruvate + L-Glutamate (R04173, EC 2.6.1.52). Catalysed by phosphoserine aminotransferase: 106155397.
  Protoanemonin <=> cis-Acetylacrylate. Protoanemonin + H2O <=> cis-Acetylacrylate (R05510, EC 3.1.1.45). Catalysed by carboxymethylenebutenolidase: 106166668.
  cis-4-Carboxymethylenebut-2-en-4-olide <=> 2-Maleylacetate. cis-4-Carboxymethylenebut-2-en-4-olide + H2O <=> 2-Maleylacetate (R03893, EC 3.1.1.45). Catalysed by carboxymethylenebutenolidase: 106166668.
  Chloroacetaldehyde <=> Chloroacetic acid. Chloroacetaldehyde + NAD+ + H2O <=> Chloroacetic acid + NADH + H+ (R05286, EC 1.2.1.3). Catalysed by aldehyde dehydrogenase (NAD+): 106150446, 106150950, 106156945, 106156990, 106166481, 106171245, 106176949.
  trans-3-Chloro-2-propene-1-ol <=> trans-3-Chloroallyl aldehyde. trans-3-Chloro-2-propene-1-ol + NAD+ <=> trans-3-Chloroallyl aldehyde + NADH + H+ (R05233, EC 1.1.1.1). Catalysed by S-(hydroxymethyl)glutathione dehydrogenase / alcohol dehydrogenase: 106174241, 106181674; alcohol dehydrogenase, propanol-preferring: 106150370, 106151961, 106151962, 106155546, 106163699, 106171614, 106171625, 106176799.
  trans-3-Chloroallyl aldehyde <=> trans-3-Chloroacrylic acid. trans-3-Chloroallyl aldehyde + H2O <=> trans-3-Chloroacrylic acid + 2 H+ (R05237, EC 1.2.1.3). Catalysed by aldehyde dehydrogenase (NAD+): 106150446, 106150950, 106156945, 106156990, 106166481, 106171245, 106176949.
  cis-3-Chloro-2-propene-1-ol <=> cis-3-Chloroallyl aldehyde. cis-3-Chloro-2-propene-1-ol + NAD+ <=> cis-3-Chloroallyl aldehyde + NADH + H+ (R05234, EC 1.1.1.1). Catalysed by S-(hydroxymethyl)glutathione dehydrogenase / alcohol dehydrogenase: 106174241, 106181674; alcohol dehydrogenase, propanol-preferring: 106150370, 106151961, 106151962, 106155546, 106163699, 106171614, 106171625, 106176799.
  cis-3-Chloroallyl aldehyde <=> cis-3-Chloroacrylic acid. cis-3-Chloroallyl aldehyde + H2O <=> cis-3-Chloroacrylic acid + 2 H+ (R05238, EC 1.2.1.3). Catalysed by aldehyde dehydrogenase (NAD+): 106150446, 106150950, 106156945, 106156990, 106166481, 106171245, 106176949.
  cis-2-Chloro-4-carboxymethylenebut-2-en-1,4-olide <=> 2-Chloromaleylacetate. cis-2-Chloro-4-carboxymethylenebut-2-en-1,4-olide + H2O <=> 2-Chloromaleylacetate (R05511, EC 3.1.1.45). Catalysed by carboxymethylenebutenolidase: 106166668.
  trans-4-Carboxymethylenebut-2-en-4-olide <=> 2-Maleylacetate. trans-4-Carboxymethylenebut-2-en-4-olide + H2O <=> 2-Maleylacetate (R06838, EC 3.1.1.45). Catalysed by carboxymethylenebutenolidase: 106166668.
  2,5-Dichloro-carboxymethylenebut-2-en-4-olide <=> 2,5-Dichloro-4-oxohex-2-enedioate. 2,5-Dichloro-carboxymethylenebut-2-en-4-olide + H2O <=> 2,5-Dichloro-4-oxohex-2-enedioate (R06835, EC 3.1.1.45). Catalysed by carboxymethylenebutenolidase: 106166668.
  1-Hydroxymethylnaphthalene <=> 1-Naphthaldehyde. 1-Hydroxymethylnaphthalene + NAD+ <=> 1-Naphthaldehyde + NADH + H+ (R06917, EC 1.1.1.1). Catalysed by S-(hydroxymethyl)glutathione dehydrogenase / alcohol dehydrogenase: 106174241, 106181674; alcohol dehydrogenase, propanol-preferring: 106150370, 106151961, 106151962, 106155546, 106163699, 106171614, 106171625, 106176799.
  (2-Naphthyl)methanol <=> 2-Naphthaldehyde. (2-Naphthyl)methanol + NAD+ <=> 2-Naphthaldehyde + NADH + H+ (R06927, EC 1.1.1.1). Catalysed by S-(hydroxymethyl)glutathione dehydrogenase / alcohol dehydrogenase: 106174241, 106181674; alcohol dehydrogenase, propanol-preferring: 106150370, 106151961, 106151962, 106155546, 106163699, 106171614, 106171625, 106176799.
  2-Phenylacetamide <=> Phenylacetic acid. 2-Phenylacetamide + H2O <=> Phenylacetic acid + Ammonia (R02540, EC 3.5.1.4). Catalysed by amidase: 106162360, 106162361, 106162363, 106162385, 106162386, 106162390, 106179616.
  Benzamide <=> Benzoate. Benzamide + H2O <=> Benzoate + Ammonia (R05590, EC 3.5.1.4). Catalysed by amidase: 106162360, 106162361, 106162363, 106162385, 106162386, 106162390, 106179616.
  Citronellyl-CoA <=> Geranoyl-CoA. Citronellyl-CoA + Acceptor <=> Geranoyl-CoA + Reduced acceptor (R08089, EC 1.3.99.-). Catalysed by citronellyl-CoA dehydrogenase: 106151676.
  5-Fluoromuconolactone <=> 2-Maleylacetate. 5-Fluoromuconolactone + H2O <=> 2-Maleylacetate + Hydrofluoric acid (R08120, EC 3.1.1.45). Catalysed by carboxymethylenebutenolidase: 106166668.
  4-Fluoromuconolactone <=> 2-Maleylacetate. 4-Fluoromuconolactone + H2O <=> 2-Maleylacetate + Hydrofluoric acid (R08121, EC 3.1.1.45). Catalysed by carboxymethylenebutenolidase: 106166668.
  L-Fucose <=> L-Fucono-1,5-lactone. L-Fucose + NAD+ <=> L-Fucono-1,5-lactone + NADH + H+ (R08926, EC 1.1.1.122). Catalysed by D-threo-aldose 1-dehydrogenase: 106176586.
  L-Fuconate <=> 2-Dehydro-3-deoxy-L-fuconate. L-Fuconate <=> 2-Dehydro-3-deoxy-L-fuconate + H2O (R03688, EC 4.2.1.68). Catalysed by L-fuconate dehydratase: 106154438, 106169480, 106169841, 106172824.
  2,3,5-Trichlorodienelactone <=> 2,3,5-Trichloromaleylacetate. 2,3,5-Trichlorodienelactone + H2O <=> 2,3,5-Trichloromaleylacetate (R09136, EC 3.1.1.45). Catalysed by carboxymethylenebutenolidase: 106166668.
  3-Chloro-2-methyldienelactone <=> 3-Chloro-2-methylmaleylacetate. 3-Chloro-2-methyldienelactone + H2O <=> 3-Chloro-2-methylmaleylacetate (R09220, EC 3.1.1.45). Catalysed by carboxymethylenebutenolidase: 106166668.
  2-Chloro-5-methyl-cis-dienelactone <=> 2-Chloro-5-methylmaleylacetate. 2-Chloro-5-methyl-cis-dienelactone + H2O <=> 2-Chloro-5-methylmaleylacetate (R09222, EC 3.1.1.45). Catalysed by carboxymethylenebutenolidase: 106166668.
  1D-chiro-Inositol <=> 1-Keto-D-chiro-inositol. 1D-chiro-Inositol + NAD+ <=> 1-Keto-D-chiro-inositol + NADH + H+ (R09951, EC 1.1.1.369). Catalysed by myo-inositol 2-dehydrogenase / D-chiro-inositol 1-dehydrogenase: 106154129, 106163793, 106168261, 106175433.

Other genes on the map:
  106177588: alpha-methylacyl-CoA racemase isoform X1 [K01796; EC 5.1.99.4]
  106160794: fucose mutarotase [K02431; EC 5.1.3.29]
  106176463: pyruvate dehydrogenase protein X component, mitochondrial [K13997]
  106179427: uncharacterized protein LOC106179427 isoform X1 [K21682; EC 1.2.1.51]

The pathway described above: Microbial metabolism in diverse environments - Lingula anatina
KEGG pathway lak01120

Modules complete in this genome:
  Pentose phosphate pathway (Pentose phosphate cycle) (M00004)
  Pentose phosphate pathway, oxidative phase, glucose-6P => ribulose-5P (M00006)
  Pentose phosphate pathway, non-oxidative phase, fructose-6P => ribose-5P (M00007)
